One subsystem of BO (cumbof/muODE), a genome-scale metabolic model of an organism or community that the file does not name: 6 reactions and 3 genes.

1. alanine racemase, EC 5.1.1.10, 5.1.1.1
   L-Alanine ⇌ D-Alanine  (cytosol)
   Genes: CP012938_1_1405 or CP012938_1_4275 or CP012938_1_4319

2. glutamine racemase, EC 5.1.1.10, 5.1.1.1
   L-Glutamine ⇌ D-Glutamine  (cytosol)
   Genes: CP012938_1_1405 or CP012938_1_4275 or CP012938_1_4319

3. serine racemase, EC 5.1.1.10, 5.1.1.1
   L-Serine ⇌ D-Serine  (cytosol)
   Genes: CP012938_1_1405 or CP012938_1_4275 or CP012938_1_4319

4. ornithine racemase, EC 5.1.1.10, 5.1.1.1
   Ornithine ⇌ D-Ornithine  (cytosol)
   Genes: CP012938_1_1405 or CP012938_1_4275 or CP012938_1_4319

5. 2-Amino-3-mercaptopropionic acid racemase, EC 5.1.1.10, 5.1.1.1
   L-Cysteine ⇌ D-Cysteine  (cytosol)
   Genes: CP012938_1_1405 or CP012938_1_4275 or CP012938_1_4319

6. amino-acid racemase, EC 5.1.1.10, 5.1.1.1
   L-Amino acid ⇌ D-Amino acid  (cytosol)
   Genes: CP012938_1_1405 or CP012938_1_4275 or CP012938_1_4319

Genes: CP012938_1_1405, CP012938_1_4275, CP012938_1_4319

Subsystem: L-alanine degradation I